Cardiolipin Biosynthesis CL(18:2(9Z,12Z)/16:0/18:1(9Z)/18:0) (SMP0216883)

Organism: Homo sapiens
Category: Metabolite Pathway / Metabolic

Description:
Cardiolipin (CL) is an important component of the inner mitochondrial membrane where it constitutes about 20% of the total lipid composition. It is essential for the optimal function of numerous enzymes that are involved in mitochondrial energy metabolism (Wikipedia). Cardiolipin biosynthesis occurs mainly in the mitochondria, but there also exists an alternative synthesis route for CDP-diacylglycerol that takes place in the endoplasmic reticulum. This second route may supplement this pathway. All membrane-localized enzymes are coloured dark green in the image. First, dihydroxyacetone phosphate (or glycerone phosphate) from glycolysis is used by the cytosolic enzyme glycerol-3-phosphate dehydrogenase [NAD(+)] to synthesize sn-glycerol 3-phosphate. Second, the mitochondrial outer membrane enzyme glycerol-3-phosphate acyltransferase esterifies an acyl-group to the sn-1 position of sn-glycerol 3-phosphate to form 1-acyl-sn-glycerol 3-phosphate (lysophosphatidic acid or LPA). Third, the enzyme 1-acyl-sn-glycerol-3-phosphate acyltransferase converts LPA into phosphatidic acid (PA or 1,2-diacyl-sn-glycerol 3-phosphate) by esterifying an acyl-group to the sn-2 position of the glycerol backbone. PA is then transferred to the inner mitochondrial membrane to continue cardiolipin synthesis. Fourth, magnesium-dependent phosphatidate cytidylyltransferase catalyzes the conversion of PA into CDP-diacylglycerol. Fifth, CDP-diacylglycerol--glycerol-3-phosphate 3-phosphatidyltransferase synthesizes phosphatidylglycerophosphate (PGP). Sixth, phosphatidylglycerophosphatase and protein-tyrosine phosphatase dephosphorylates PGP to form phosphatidylglycerol (PG). Last, cardiolipin synthase catalyzes the synthesis of cardiolipin by transferring a phosphatidyl group from a second CDP-diacylglycerol to PG. It requires a divalent metal cation cofactor.

References:
PMID 16678169, PMID 21173190, PMID 22409430, PMID 18238778, PMID 24549054, PMID 7772607, PMID 14702039, PMID 17974005